One subsystem of KBase model GCF_001951175.1, a genome-scale metabolic model of Companilactobacillus crustorum: 9 reactions and 7 genes.
The model file names no subsystems; reactions are grouped by the subsystem or pathway that their identifiers have in BiGG, VMH, KEGG or MetaCyc, so a group may be only a fragment of its pathway.

1. (R)-Mevalonate:NADP+ oxidoreductase (CoA acylating), EC 1.1.1.34
   2 NADPH + 2 H+ + HMG-CoA -> 2 NADP + CoA + Mevalonic acid  (cytosol)
   KEGG R02082

2. ATP:(R)-mevalonate 5-phosphotransferase, EC 2.7.1.36
   ATP + Mevalonic acid <-> ADP + H+ + 5-phosphomevalonate  (cytosol)
   Genes: BI355_RS05315
   KEGG R02245

3. ATP:(R)-5-phosphomevalonate phosphotransferase, EC 2.7.4.2
   ATP + H+ + 5-phosphomevalonate <-> ADP + 5-diphosphomevalonate  (cytosol)
   Genes: BI355_RS05305
   KEGG R03245

4. ATP:(R)-5-diphosphomevalonate carboxy-lyase (adding ATP; isopentenyl-diphosphate-forming), EC 4.1.1.33
   ATP + 5-diphosphomevalonate -> ADP + Phosphate + CO2 + Isopentenyldiphosphate  (cytosol)
   Genes: BI355_RS05310
   KEGG R01121

5. trans,trans-Farnesyl-diphosphate:isopentenyl-diphosphate farnesyltranstransferase, EC 2.5.1.29
   Isopentenyldiphosphate + Farnesyldiphosphate -> PPi + H+ + Geranylgeranyl diphosphate  (cytosol)
   Genes: BI355_RS00170
   KEGG R02061

6. Isopentenyl-diphosphate delta3-delta2-isomerase, EC 5.3.3.2
   Isopentenyldiphosphate <-> DMAPP  (cytosol)
   Genes: BI355_RS05300
   KEGG R01123

7. Dimethylallyl-diphosphate:isopentenyl-diphosphate, EC 2.5.1.1
   Isopentenyldiphosphate + DMAPP -> PPi + H+ + Geranyldiphosphate  (cytosol)
   Genes: BI355_RS04245
   KEGG R01658

8. Geranyl-diphosphate:isopentenyl-diphosphate geranyltrans-transferase, EC 2.5.1.10
   Isopentenyldiphosphate + Geranyldiphosphate -> PPi + H+ + Farnesyldiphosphate  (cytosol)
   Genes: BI355_RS04245
   KEGG R02003

9. Undecaprenyl diphosphate synthase, EC 2.5.1.31
   8 Isopentenyldiphosphate + Farnesyldiphosphate <-> 8 PPi + 8 H+ + Bactoprenyl diphosphate  (cytosol)
   Genes: BI355_RS04545

Genes: BI355_RS00170, BI355_RS05300, BI355_RS05310, BI355_RS05315, BI355_RS04245, BI355_RS05305, BI355_RS04545

Subsystem: Terpenoid backbone biosynthesis